Degradation of aromatic compounds - Frischella perrara
KEGG pathway fpp01220
Organism: Frischella perrara (Prokaryotes > Bacteria > other Gammaproteobacteria > Frischella)
Genes are placed on KEGG's reference pathway by orthology. The organism may not use every step.
Class: Pathway map

Microorganisms are known to be capable of degrading diverse chemical substances including man-made chemicals in the environment that are mostly aromatic compounds. This diagram illustrates combination patterns of reaction modules for biodegradation of aromatic compounds, consisting of three main types of ring dihydroxylation modules, followed by meta- or ortho-cleavage modules, together with an optional preprocessing module for converting methyl group to carboxyl group on the aromatic ring.

Reactions:
2-Hydroxymuconate <=> gamma-Oxalocrotonate (R03966, EC 5.3.2.6). Catalysed by 4-oxalocrotonate tautomerase: FPB0191_00609, FPB0191_00843.
Acetaldehyde => Acetyl-CoA. Acetaldehyde + CoA + NAD+ <=> Acetyl-CoA + NADH + H+ (R00228, EC 1.2.1.10). Catalysed by acetaldehyde dehydrogenase / alcohol dehydrogenase: FPB0191_02048.
2-Hydroxy-5-methyl-cis,cis-muconate <=> 2-Oxo-5-methyl-cis-muconate (R05389, EC 5.3.2.6). Catalysed by 4-oxalocrotonate tautomerase: FPB0191_00609, FPB0191_00843.
2-Carboxy-2,5-dihydro-5-oxofuran-2-acetate => 2-Oxo-2,3-dihydrofuran-5-acetate. 2-Carboxy-2,5-dihydro-5-oxofuran-2-acetate <=> 2-Oxo-2,3-dihydrofuran-5-acetate + CO2 (R03470, EC 4.1.1.44). Catalysed by 4-carboxymuconolactone decarboxylase: FPB0191_01656.
Phenol => 4-Hydroxybenzoate. 4-Hydroxybenzoate <=> Phenol + CO2 (R01238, EC 4.1.1.61). Catalysed by flavin prenyltransferase: FPB0191_00972.
1-Hydroxymethylnaphthalene => 1-Naphthaldehyde. 1-Hydroxymethylnaphthalene + NAD+ <=> 1-Naphthaldehyde + NADH + H+ (R06917, EC 1.1.1.1). Catalysed by acetaldehyde dehydrogenase / alcohol dehydrogenase: FPB0191_02048.
(2-Naphthyl)methanol => 2-Naphthaldehyde. (2-Naphthyl)methanol + NAD+ <=> 2-Naphthaldehyde + NADH + H+ (R06927, EC 1.1.1.1). Catalysed by acetaldehyde dehydrogenase / alcohol dehydrogenase: FPB0191_02048.
